Phenylalanine metabolism in Gardnerella vaginalis
Subsystem of 2702.177 (emmamglass/bacterialvaginosis_interactions), a genome-scale metabolic model of Gardnerella vaginalis. It holds 9 reactions and 10 genes.
The model file names no subsystems; reactions are grouped by the subsystem or pathway that their identifiers have in BiGG, VMH, KEGG or MetaCyc, so a group may be only a fragment of its pathway.
Identifiers like lagg:B0E33_10030 are KEGG genes, often of other species, which seem to stand in for this genome's matching genes.

- 2-Phenylacetamide + H2O + H+ <=> PACT + NH3 in the cytosol. 2-phenylacetamide amidohydrolase (EC 3.5.1.4), encoded by lagg:B0E33_10030.
- ATP + CoA + PACT => Phenylacetyl-CoA + PPi + AMP + 2 H+ in the cytosol. Phenylacetate-Coa Ligase (EC 6.2.1.30), encoded by dba:Dbac_1405 or dwd:DSCW_47150 or dalk:DSCA_28400.
- H2O + NADP + alpha-Tolualdehyde <=> NADPH + H+ + PACT in the cytosol. Aldehyde:NADP+ oxidoreductase (EC 1.2.1.5), no gene assigned.
- L-Glutamate + Phenylpyruvate <=> 2-Oxoglutarate + L-Phenylalanine in the cytosol. Phenylalanine Transaminase (EC 2.6.1.1, 2.6.1.5, 2.6.1.57), encoded by gva:HMPREF0424_0235 or gva:HMPREF0424_1220.
- Phenylpyruvate <=> enol-Phenylpyruvate in the cytosol. Phenylpyruvate keto-enol-isomerase (EC 5.3.2.1), encoded by tee:Tel_09965.
- (E)-Cinnamate + NADH + O2 + H+ => cis-3-(3-Carboxyethenyl)-3,5-cyclohexadiene-1,2-diol + NAD in the cytosol. trans-Cinnamate,NADH:oxygen oxidoreductase (2,3-hydroxylating) (EC 1.14.12.19), encoded by soh:D1869_14870.
- Phenylpropanoate + NADH + O2 + H+ => cis-3-(3-carboxyethyl)-3,5-cyclohexadiene-1,2-diol + NAD in the cytosol. 3-phenylpropanoate,NADH:oxygen oxidoreductase (2,3-hydroxylating) (EC 1.14.12.19), encoded by soh:D1869_14870.
- Acetaldehyde + NAD + CoA <=> NADH + Acetyl-CoA + H+ in the cytosol. Acetaldehyde Dehydrogenase (Acetylating) (EC 1.2.1.10), encoded by gva:HMPREF0424_0254.
- Hippurate + H2O <=> Glycine + Benzoate in the cytosol. N-Benzoylglycine amidohydrolase (EC 3.5.1.32), encoded by paf:PAM18_2040.

Genes: lagg:B0E33_10030, dba:Dbac_1405, dwd:DSCW_47150, dalk:DSCA_28400, gva:HMPREF0424_0235, gva:HMPREF0424_1220, tee:Tel_09965, soh:D1869_14870, gva:HMPREF0424_0254, paf:PAM18_2040